561180.13 (emmamglass/ProbioticsAndWomensHealth): Lysine biosynthesis
Organism: Bifidobacterium gallicum DSM 20093 = LMG 11596
9 reactions and 13 genes.
The model file names no subsystems; reactions are grouped by the subsystem or pathway that their identifiers have in BiGG, VMH, KEGG or MetaCyc, so a group may be only a fragment of its pathway.
Identifiers like bka:AH68_06335 are KEGG genes, often of other species, which seem to stand in for this genome's matching genes.

1. N-Succinyl-L-2,6-Diaminoheptanedioate:2-Oxoglutarate Amino-Transferase (rxn03087_c), EC 2.6.1.17
   N-Succinyl-L-2,6-diaminopimelate + 2-Oxoglutarate <-> N-Succinyl-L-2-amino-6-oxopimelate + L-Glutamate  (cytosol)
   Genes: bka:AH68_06335 or rha:RHA1_ro10420

2. Succinyl-Coa:2,3,4,5-Tetrahydropyridine-2,6-Dicarboxylate N-Succinyltransferase (rxn03031_c), EC 2.3.1.117
   H2O + Succinyl-CoA + tetrahydrodipicolinate <-> N-Succinyl-L-2-amino-6-oxopimelate + CoA  (cytosol)
   Genes: bla:BLA_1073

3. (S)-2,3,4,5-tetrahydropyridine-2,6-dicarboxylate:NAD(P)+ oxidoreductase (rxn27816_c), EC 1.3.1.26
   tetrahydrodipicolinate + NAD <-> Dihydrodipicolinate + NADH + H+  (cytosol)
   Genes: bka:AH68_08170

4. (S)-2,3,4,5-tetrahydropyridine-2,6-dicarboxylate:NAD(P)+ oxidoreductase (rxn27815_c), EC 1.3.1.26
   NADP + tetrahydrodipicolinate <-> NADPH + H+ + Dihydrodipicolinate  (cytosol)
   Genes: bka:AH68_08170

5. N-Succinyl-LL-2,6-diaminoheptanedioate amidohydrolase (rxn01973_c), EC 3.5.1.18
   N-Succinyl-L-2,6-diaminopimelate + H2O <-> LL-2,6-Diaminopimelate + Succinate  (cytosol)
   Genes: bcat:BBCT_0222 or smn:SMA_1759

6. DAPE (rxn27789_c), EC 5.1.1.7
   LL-2,6-Diaminopimelate <-> meso-2,6-Diaminopimelate  (cytosol)
   Genes: bka:AH68_07740

7. DAP-decarboxylase (rxn27788_c), EC 4.1.1.20
   meso-2,6-Diaminopimelate + H+ -> CO2 + L-Lysine  (cytosol)
   Genes: bpsp:AH67_07705 or bbk:BARBAKC583_0757

8. Udp-N-Acetylmuramoyl-L-Alanyl-D-Glutamate:(L)-Meso-2,6-Diaminoheptanedioate Gamma-Ligase (Adp-Forming) (rxn02011_c), EC 6.3.2.13
   ATP + meso-2,6-Diaminopimelate + UDP-N-acetylmuramoyl-L-alanyl-D-glutamate -> UDP-N-acetylmuramoyl-L-alanyl-D-gamma-glutamyl-meso-2-6-diaminopimelate + ADP + Phosphate + H+  (cytosol)
   Genes: xbc:ELE36_03750 or bcat:BBCT_1195

9. UDP-N-acetylmuramoyl-L-alanyl-D-glutamyl-meso-2,6-diaminopimeloyl-D-alanyl-D-alanine synthetase (rxn13914_c), EC 6.3.2.10, 6.3.2.15
   UDP-N-acetylmuramoyl-L-alanyl-D-gamma-glutamyl-meso-2-6-diaminopimelate + ATP + Ala-Ala <-> UDP-N-acetylmuramoyl-L-alanyl-D-glutamyl-6-carboxy-L-lysyl-D-alanyl- D-alanine + ADP + Phosphate + H+  (cytosol)
   Genes: bcho:BcFMB_00135 or thu:AC731_011185